A KEGG organism pathway
Organism: Thermogutta terrifontis (Prokaryotes > Bacteria > Planctomycetota > Thermogutta)
Derived from the reference map by orthology, which does not show that the pathway is active here.

Reactions
- 4-Hydroxy-2-oxopentanoate => Pyruvate + Acetaldehyde. Acetaldehyde + Pyruvate <=> 4-Hydroxy-2-oxopentanoate (R00750, EC 4.1.3.39). Catalysed by 4-hydroxy 2-oxovalerate aldolase: THTE_4184.
- trans-Cinnamate => cis-3-(3-Carboxyethenyl)-3,5-cyclohexadiene-1,2-diol. trans-Cinnamate + Oxygen + NADH + H+ <=> cis-3-(3-Carboxyethenyl)-3,5-cyclohexadiene-1,2-diol + NAD+ (R06783, EC 1.14.12.19). Catalysed by 3-phenylpropionate/trans-cinnamate dioxygenase ferredoxin component: THTE_4297.
- 2-Hydroxy-6-ketononatrienedioate => 2-Hydroxy-2,4-pentadienoate. 2-Hydroxy-6-ketononatrienedioate + H2O <=> 2-Hydroxy-2,4-pentadienoate + Fumarate (R06789, EC 3.7.1.14). Catalysed by 2-hydroxy-6-oxonona-2,4-dienedioate hydrolase: THTE_1541.
- Succinate + 2-Hydroxy-2,4-pentadienoate => 2-Hydroxy-6-oxonona-2,4-diene-1,9-dioate. 2-Hydroxy-2,4-pentadienoate + Succinate <=> 2-Hydroxy-6-oxonona-2,4-diene-1,9-dioate + H2O (R02603, EC 3.7.1.14). Catalysed by 2-hydroxy-6-oxonona-2,4-dienedioate hydrolase: THTE_1541.
- Phenol => 4-Hydroxybenzoate. 4-Hydroxybenzoate <=> Phenol + CO2 (R01238, EC 4.1.1.61). Catalysed by flavin prenyltransferase: THTE_2439.
- epsilon-Caprolactone => 6-Hydroxyhexanoic acid. epsilon-Caprolactone + H2O <=> 6-Hydroxyhexanoic acid (R03751, EC 3.1.1.17). Catalysed by gluconolactonase: THTE_1497, THTE_2864.
- Phenylpropanoate => cis-3-(Carboxy-ethyl)-3,5-cyclo-hexadiene-1,2-diol. Phenylpropanoate + Oxygen + NADH + H+ <=> cis-3-(Carboxy-ethyl)-3,5-cyclo-hexadiene-1,2-diol + NAD+ (R06782, EC 1.14.12.19). Catalysed by 3-phenylpropionate/trans-cinnamate dioxygenase ferredoxin component: THTE_4297.
- 1-Hydroxymethylnaphthalene => 1-Naphthaldehyde. 1-Hydroxymethylnaphthalene + NAD+ <=> 1-Naphthaldehyde + NADH + H+ (R06917, EC 1.1.1.1). Catalysed by alcohol dehydrogenase, propanol-preferring: THTE_3768.
- (2-Naphthyl)methanol => 2-Naphthaldehyde. (2-Naphthyl)methanol + NAD+ <=> 2-Naphthaldehyde + NADH + H+ (R06927, EC 1.1.1.1). Catalysed by alcohol dehydrogenase, propanol-preferring: THTE_3768.

The pathway described above: Degradation of aromatic compounds - Thermogutta terrifontis
KEGG pathway ttf01220
Class: Pathway map

Microorganisms are known to be capable of degrading diverse chemical substances including man-made chemicals in the environment that are mostly aromatic compounds. This diagram illustrates combination patterns of reaction modules for biodegradation of aromatic compounds, consisting of three main types of ring dihydroxylation modules, followed by meta- or ortho-cleavage modules, together with an optional preprocessing module for converting methyl group to carboxyl group on the aromatic ring.
